One subsystem of Lactobacillus crispatus strain UMNLC1 (Tjmoutinho/Lactobacillus), a genome-scale metabolic model of Lactobacillus crispatus: 4 reactions and 3 genes.
The model file names no subsystems; reactions are grouped by the subsystem or pathway that their identifiers have in BiGG, VMH, KEGG or MetaCyc, so a group may be only a fragment of its pathway.

1. rxn04779, EC 3.5.4.-
   H2O + H+ + Cyromazine ⇌ NH3 + N-Cyclopropylammeline  (cytosol)
   Genes: 47770__SBML_DOTCSBML_DOT__peg_._304

2. rxn04780, EC 3.5.4.-
   H2O + H+ + N-Cyclopropylammeline ⇌ NH3 + N-Cyclopropylammelide  (cytosol)
   Genes: 47770__SBML_DOTCSBML_DOT__peg_._304

3. rxn04781, EC 3.5.4.-
   H2O + H+ + N-Cyclopropylammelide ⇌ Cyanuric acid + Cyclopropylamine  (cytosol)
   Genes: 47770__SBML_DOTCSBML_DOT__peg_._304

4. biuret amidohydrolase, EC 3.5.1.84
   H2O + Biuret ⇌ NH3 + Allophanate  (cytosol)
   Genes: 47770__SBML_DOTCSBML_DOT__peg_._1564 or 47770__SBML_DOTCSBML_DOT__peg_._594

Genes: 47770__SBML_DOTCSBML_DOT__peg_._304, 47770__SBML_DOTCSBML_DOT__peg_._1564, 47770__SBML_DOTCSBML_DOT__peg_._594

Subsystem: Atrazine degradation